A KEGG organism pathway
Organism: Bacillus subtilis PY79 (Prokaryotes > Bacteria > Bacilli > Bacillus)
Projected from a reference pathway through KEGG orthologs, so not all of it need apply to this organism.
Only part of this genome's gene assignments is listed here.

Reaction sequence 1 (genes listed for only part of it):
1. L-Glutamate => 4-Aminobutanoate. Reaction R00261.
2. 4-Aminobutanoate <=> Succinate semialdehyde. 4-Aminobutanoate + 2-Oxoglutarate <=> Succinate semialdehyde + L-Glutamate (R01648, EC 2.6.1.19). Catalysed by 4-aminobutyrate aminotransferase / (S)-3-amino-2-methylpropionate transaminase / 5-aminovalerate transaminase: U712_02025.
3. Succinate semialdehyde => Succinate. Succinate semialdehyde + NAD+ + H2O <=> Succinate + NADH + H+ (R00713, EC 1.2.1.16). Catalysed by succinate-semialdehyde dehydrogenase / glutarate-semialdehyde dehydrogenase: U712_02030. Alternatively: Succinate semialdehyde + NADP+ + H2O <=> Succinate + NADPH + H+ (R00714, EC 1.2.1.16, 1.2.1.79). Catalysed by succinate-semialdehyde dehydrogenase / glutarate-semialdehyde dehydrogenase: U712_02030.

Reaction sequence 2 (genes listed for only part of it):
1. Acetyl-CoA <=> Acetoacetyl-CoA. 2 Acetyl-CoA <=> CoA + Acetoacetyl-CoA (R00238, EC 2.3.1.9). Catalysed by acetyl-CoA C-acetyltransferase: U712_05285, U712_11780.
2. Acetoacetyl-CoA + Acetyl-CoA => (S)-3-Hydroxy-3-methylglutaryl-CoA. Reaction R01978.
3. (S)-3-Hydroxy-3-methylglutaryl-CoA => Acetoacetate + Acetyl-CoA. (S)-3-Hydroxy-3-methylglutaryl-CoA <=> Acetyl-CoA + Acetoacetate (R01360, EC 4.1.3.4). Catalysed by hydroxymethylglutaryl-CoA lyase: U712_09600.
4. Acetoacetate <=> (R)-3-Hydroxybutanoate. (R)-3-Hydroxybutanoate + NAD+ <=> Acetoacetate + NADH + H+ (R01361, EC 1.1.1.30). Catalysed by 3-hydroxybutyrate dehydrogenase: U712_19690.
5. From the product of step 3: Acetoacetate => Acetone. Reaction R01366.

Further reactions:
* Acetoacetate <=> Acetoacetyl-CoA. Succinyl-CoA + Acetoacetate <=> Succinate + Acetoacetyl-CoA (R00410, EC 2.8.3.5). Catalysed by 3-oxoacid CoA-transferase subunit A: U712_19700; 3-oxoacid CoA-transferase subunit B: U712_19695.
* Acetoacetyl-CoA <=> Acetoacetate. Acetoacetyl-CoA + Acetate <=> Acetoacetate + Acetyl-CoA (R01359, EC 2.8.3.8). Catalysed by acetate CoA/acetoacetate CoA-transferase alpha subunit: U712_10420; acetate CoA/acetoacetate CoA-transferase beta subunit: U712_10415.
* Succinate <=> Fumarate. Quinone + Succinate <=> Hydroquinone + Fumarate (R02164, EC 1.3.5.1). Catalysed by succinate dehydrogenase flavoprotein subunit: U712_14050; succinate dehydrogenase iron-sulfur subunit: U712_14045.
* (R)-Malate <=> Pyruvate. (R)-Malate + NAD+ <=> Pyruvate + CO2 + NADH + H+ (R00215, EC 1.1.1.83). Catalysed by tartrate dehydrogenase/decarboxylase / D-malate dehydrogenase: U712_02075.
* Pyruvate => (S)-2-Acetolactate. (S)-2-Acetolactate + CO2 <=> 2 Pyruvate (R00226, EC 2.2.1.6). Catalysed by acetolactate synthase I/II/III large subunit: U712_13970, U712_18080; acetolactate synthase I/III small subunit: U712_13965.
* (S)-2-Acetolactate => (R)-Acetoin. (S)-2-Acetolactate <=> (R)-Acetoin + CO2 (R02948, EC 4.1.1.5). Catalysed by acetolactate decarboxylase: U712_18075.
* (R)-Acetoin <=> (R,R)-Butane-2,3-diol. (R,R)-Butane-2,3-diol + NAD+ <=> (R)-Acetoin + NADH + H+ (R02946, EC 1.1.1.4). Catalysed by (R,R)-butanediol dehydrogenase / meso-butanediol dehydrogenase / diacetyl reductase: U712_03135.
* Diacetyl => (R)-Acetoin. (R)-Acetoin + NAD+ <=> Diacetyl + NADH + H+ (R02855, EC 1.1.1.303). Catalysed by (R,R)-butanediol dehydrogenase / meso-butanediol dehydrogenase / diacetyl reductase: U712_03135.
* Butanoyl-CoA <=> Butanoylphosphate. Butanoyl-CoA + Orthophosphate <=> CoA + Butanoylphosphate (R01174, EC 2.3.1.19). Catalysed by phosphate butyryltransferase: U712_11740.
* Butanoyl-CoA => Crotonoyl-CoA. Butanoyl-CoA + FAD <=> FADH2 + Crotonoyl-CoA (R01175, EC 1.3.8.1). Catalysed by butyryl-CoA dehydrogenase: U712_18730.
* Butanoyl-CoA <=> Butanoic acid. Butanoyl-CoA + Acetate <=> Butanoic acid + Acetyl-CoA (R01179, EC 2.8.3.8). Catalysed by acetate CoA/acetoacetate CoA-transferase alpha subunit: U712_10420; acetate CoA/acetoacetate CoA-transferase beta subunit: U712_10415.
* Butanoic acid <=> Butanoylphosphate. ATP + Butanoic acid <=> ADP + Butanoylphosphate (R01688, EC 2.7.2.7). Catalysed by butyrate kinase: U712_11730.
* Crotonoyl-CoA <=> (S)-3-Hydroxybutanoyl-CoA. (S)-3-Hydroxybutanoyl-CoA <=> Crotonoyl-CoA + H2O (R03026, EC 4.2.1.150). Catalysed by short-chain-enoyl-CoA hydratase: U712_09595.
* (S)-3-Hydroxybutanoyl-CoA <=> Acetoacetyl-CoA. (S)-3-Hydroxybutanoyl-CoA + NAD+ <=> Acetoacetyl-CoA + NADH + H+ (R01975, EC 1.1.1.35). Catalysed by 3-hydroxyacyl-CoA dehydrogenase: U712_16405.
* (S)-3-Hydroxybutanoyl-CoA <=> Acetoacetyl-CoA. (S)-3-Hydroxybutanoyl-CoA + NADP+ <=> Acetoacetyl-CoA + NADPH + H+ (R01976, EC 1.1.1.157). Catalysed by 3-hydroxybutyryl-CoA dehydrogenase: U712_11775.
* meso-2,3-Butanediol <=> (S)-Acetoin. meso-2,3-Butanediol + NAD+ <=> (S)-Acetoin + NADH + H+ (R10504, EC 1.1.1.-). Catalysed by (R,R)-butanediol dehydrogenase / meso-butanediol dehydrogenase / diacetyl reductase: U712_03135.

This pathway is Butanoate metabolism - Bacillus subtilis PY79.
KEGG pathway bsp00650
Class: Metabolism > Carbohydrate metabolism
